Pathway: beta-Alanine metabolism - Methanoculleus bourgensis MS2
KEGG pathway mbg00410
Organism: Methanoculleus bourgensis MS2 (Prokaryotes > Archaea > Methanobacteriota > Methanoculleus)
The steps and any description are KEGG's general ones. This genome's genes are matched to them by orthology.
Class: Metabolism > Metabolism of other amino acids

Reactions:
beta-Alanine => D-4'-Phosphopantothenate. ATP + (R)-4-Phosphopantoate + beta-Alanine <=> AMP + Diphosphate + D-4'-Phosphopantothenate (R09379, EC 6.3.2.36). Catalysed by 4-phosphopantoate---beta-alanine ligase: BN140_0997.
L-Aspartate => beta-Alanine. L-Aspartate <=> beta-Alanine + CO2 (R00489, EC 4.1.1.11). Catalysed by tyrosine decarboxylase / aspartate 1-decarboxylase: mfnA (BN140_0541).
